AGORA2 Escherichia coli O157 H7 str 2149: CoA synthesis
Organism: Escherichia coli O157 H7 str 2149
11 reactions and 11 genes.

1. 3-methyl-2-oxobutanoate hydroxymethyltransferase, EC 2.1.2.11
   3-methyl-2-oxobutanoate + Water + 5,10-Methylenetetrahydrofolate => 2-Dehydropantoate + 5,6,7,8-Tetrahydrofolate  (cytosol)
   Genes: A4C44_RS23255

2. 2 dehydropantoate 2 reductase, EC 1.1.1.169
   2-Dehydropantoate + proton + Nicotinamide adenine dinucleotide phosphate - reduced <=> Nicotinamide adenine dinucleotide phosphate + (R)-Pantoate  (cytosol)
   Genes: A4C44_RS27435 or A4C44_RS21500

3. pantothenate synthase, EC 6.3.2.1
   beta-alanine + ATP + (R)-Pantoate => AMP + proton + (R)-Pantothenate + Diphosphate  (cytosol)
   Genes: A4C44_RS23260

4. Pantothenate Kinase, EC 2.7.1.33
   ATP + (R)-Pantothenate => D-4-Phosphopantothenate + ADP + proton  (cytosol)
   Genes: A4C44_RS26290

5. Phosphopantothenate-Cysteine Ligase, EC 6.3.2.-, 6.3.2.5
   D-4-Phosphopantothenate + ATP + L-cysteine => N-((R)-4-Phosphopantothenoyl)-L-cysteine + AMP + proton + Diphosphate  (cytosol)
   Genes: A4C44_RS00875

6. Phosphopantothenoylcysteine Decarboxylase, EC 4.1.1.36
   N-((R)-4-Phosphopantothenoyl)-L-cysteine + proton => Carbon dioxide + Pantetheine 4-phosphate  (cytosol)
   Genes: A4C44_RS00875 and A4C44_RS00875

7. Phosphopantetheine Adenylyltransferase (Ec 2.7.7.3)
   ATP + proton + Pantetheine 4-phosphate => Dephospho-CoA + Diphosphate  (cytosol)
   Genes: A4C44_RS00900

8. Dephospho Coenzyme A Kinase, EC 2.7.1.24
   ATP + Dephospho-CoA => ADP + Coenzyme A + proton  (cytosol)
   Genes: A4C44_RS23410

9. (R)-4-Phosphopantothenate:L-Cysteine Ligase Ec:6.3.2.5
   D-4-Phosphopantothenate + CTP + L-cysteine => N-((R)-4-Phosphopantothenoyl)-L-cysteine + CMP + proton + Diphosphate  (cytosol)
   Genes: A4C44_RS00875

10. acyl-carrier protein synthase, EC 2.7.8.7
   apoprotein + Coenzyme A => acyl carrier protein + proton + adenosine 3,5-bismonophosphate(4-)  (cytosol)
   Genes: A4C44_RS17810 or A4C44_RS06570

11. [acyl-carrier-protein] phosphodiesterase, EC 3.1.4.14
   acyl carrier protein + Water => apoprotein + proton + Pantetheine 4-phosphate  (cytosol)
   Genes: A4C44_RS21625